Cysteine and methionine metabolism in an organism or community that the file does not name
Subsystem of Model Exported from COBRA Toolbox (jensenlab/BacterAI), a genome-scale metabolic model of an organism or community that the file does not name. It holds 13 reactions and 13 genes.
The model file names no subsystems; reactions are grouped by the subsystem or pathway that their identifiers have in BiGG, VMH, KEGG or MetaCyc, so a group may be only a fragment of its pathway.

1. serine O-acetyltransferase, EC 2.3.1.30
   Acetyl-CoA + L-Serine → CoA + O-Acetyl-L-serine  (cytosol)
   Genes: SMU_157

2. O3-Acetyl-L-serine acetate-lyase (adding hydrogen sulfide), EC 2.5.1.47
   H2S + O-Acetyl-L-serine ⇌ Acetate + L-Cysteine  (cytosol)
   Genes: SMU_496

3. O-Acetyl-L-homoserine acetate-lyase (adding methanethiol), EC 2.5.1.49
   H2S + O-Acetyl-L-homoserine ⇌ Acetate + Homocysteine  (cytosol)
   Genes: SMU_1173

4. O-Acetyl-L-homoserine succinate-lyase (adding cysteine), EC 2.5.1.48
   L-Cysteine + O-Acetyl-L-homoserine ⇌ Acetate + H+ + Cystathionine  (cytosol)
   Genes: SMU_1675

5. Beta-cystathionase, EC 4.4.1.13
   H2O + Cystathionine → Ammonium + Pyruvate + Homocysteine  (cytosol)
   Genes: SMU_1674

6. S-Adenosyl-L-methionine:L-homocysteine S-methyltransferase, EC 2.1.1.10
   S-Adenosyl-L-methionine + Homocysteine → S-Adenosyl-homocysteine + L-Methionine + H+  (cytosol)
   Genes: SMU_874 or SMU_952

7. S-Adenosyl-L-homocysteine homocysteinylribohydrolase, EC 3.2.2.9
   H2O + S-Adenosyl-homocysteine → Adenine + S-Ribosylhomocysteine  (cytosol)
   Genes: SMU_1632

8. S-(5-deoxy-D-ribos-5-yl)-L-homocysteine homocysteine-lyase[(4S)-4,5-dihydroxypentan-2,3-dione-forming], EC 4.4.1.21
   S-Ribosylhomocysteine → Homocysteine + (S)-4,5-Dihydroxypentane-2,3-dione  (cytosol)
   Genes: SMU_474

9. 5-Methyltetrahydropteroyltri-L-glutamate:L-homocysteine, EC 2.1.1.14
   Homocysteine + 5-Methyltetrahydropteroyltri-L-glutamate → L-Methionine + Tetrahydropteroyltri-L-glutamate  (cytosol)
   Genes: SMU_873

10. ATP:L-methione S-adenosyltransferase, EC 2.5.1.6
   H2O + ATP + L-Methionine → Phosphate + PPi + S-Adenosyl-L-methionine + H+  (cytosol)
   Genes: SMU_1573

11. S-Adenosyl-L-methionine:DNA (cytosine-5-)-methyltransferase, EC 2.1.1.37
   S-Adenosyl-L-methionine + DNA cytosine → S-Adenosyl-homocysteine + H+ + DNA 5-methylcytosine  (cytosol)
   Genes: SMU_Gap11

12. L-Cysteine L-homocysteine-lyase (deaminating), EC 4.4.1.13
   H2O + L-Cysteine → Ammonium + Pyruvate + H+ + H2S  (cytosol)
   Genes: SMU_1674

13. Acetyl-CoA:L-homoserine O-acetyltransferase, EC 2.3.1.31
   Acetyl-CoA + L-Homoserine ⇌ CoA + O-Acetyl-L-homoserine  (cytosol)
   Genes: SMU_1466

Genes: SMU_157, SMU_874, SMU_952, SMU_496, SMU_1466, SMU_873, SMU_1173, SMU_1675, SMU_1674, SMU_1573, SMU_474, SMU_1632, SMU_Gap11